# Ubiquinone and other terpenoid-quinone biosynthesis - Sphingopyxis macrogoltabida EY-1
KEGG pathway smag00130
Organism: Sphingopyxis macrogoltabida EY-1 (Prokaryotes > Bacteria > Alphaproteobacteria > Sphingopyxis)
The steps and any description are KEGG's general ones. This genome's genes are matched to them by orthology.
Class: Metabolism > Metabolism of cofactors and vitamins

## Ubiquinone biosynthesis, prokaryotes, chorismate (+ polyprenyl-PP) => ubiquinol (module M00117, partly present)
1) Chorismate <=> 4-Hydroxybenzoate. Reaction R01302. No gene is listed for this step.
2) 4-Hydroxybenzoate + all-trans-Polyprenyl diphosphate => 4-Hydroxy-3-polyprenylbenzoate. all-trans-Polyprenyl diphosphate + 4-Hydroxybenzoate <=> 4-Hydroxy-3-polyprenylbenzoate + Diphosphate (R05000, EC 2.5.1.39). Catalysed by 4-hydroxybenzoate polyprenyltransferase: AN936_17790.
3) 4-Hydroxy-3-polyprenylbenzoate => 2-Polyprenylphenol. Reaction R04985. No gene is listed for this step.
4) 2-Polyprenylphenol => 2-Polyprenyl-6-hydroxyphenol. Reaction R08768. No gene is listed for this step.
5) 2-Polyprenyl-6-hydroxyphenol => 2-Polyprenyl-6-methoxyphenol. 2-Polyprenyl-6-hydroxyphenol + S-Adenosyl-L-methionine <=> 2-Polyprenyl-6-methoxyphenol + S-Adenosyl-L-homocysteine (R08769, EC 2.1.1.222). Catalysed by 2-polyprenyl-6-hydroxyphenyl methylase / 3-demethylubiquinone-9 3-methyltransferase: AN936_13965.
6) 2-Polyprenyl-6-methoxyphenol => 2-Methoxy-6-all-trans-polyprenyl-1,4-benzoquinol. 2-Polyprenyl-6-methoxyphenol + Oxygen <=> 2-Methoxy-6-all-trans-polyprenyl-1,4-benzoquinol + H2O (R12658, EC 1.14.13.-). Catalysed by 2-octaprenyl-6-methoxyphenol hydroxylase: AN936_18740.
7) 2-Methoxy-6-all-trans-polyprenyl-1,4-benzoquinol => 5-Methoxy-2-methyl-3-(all-trans-polyprenyl)benzene-1,4-diol. S-Adenosyl-L-methionine + 2-Methoxy-6-all-trans-polyprenyl-1,4-benzoquinol <=> S-Adenosyl-L-homocysteine + 5-Methoxy-2-methyl-3-(all-trans-polyprenyl)benzene-1,4-diol (R09737, EC 2.1.1.201). Catalysed by demethylmenaquinone methyltransferase / 2-methoxy-6-polyprenyl-1,4-benzoquinol methylase: ubiE (AN936_22490).
8) 5-Methoxy-2-methyl-3-(all-trans-polyprenyl)benzene-1,4-diol => 3-Demethylubiquinol. 5-Methoxy-2-methyl-3-(all-trans-polyprenyl)benzene-1,4-diol + Reduced acceptor + Oxygen <=> 3-Demethylubiquinol + Acceptor + H2O (R12067, EC 1.14.99.60). Catalysed by 3-demethoxyubiquinol 3-hydroxylase: AN936_17185.
9) 3-Demethylubiquinol => Ubiquinol. S-Adenosyl-L-methionine + 3-Demethylubiquinol <=> S-Adenosyl-L-homocysteine + Ubiquinol (R12657, EC 2.1.1.64). Catalysed by 2-polyprenyl-6-hydroxyphenyl methylase / 3-demethylubiquinone-9 3-methyltransferase: AN936_13965.

## Further reactions
- Demethylmenaquinol => Menaquinol. Demethylmenaquinol + S-Adenosyl-L-methionine <=> Menaquinol + S-Adenosyl-L-homocysteine (R09736, EC 2.1.1.163). Catalysed by demethylmenaquinone methyltransferase / 2-methoxy-6-polyprenyl-1,4-benzoquinol methylase: ubiE.
- Phylloquinone => Phylloquinol. Phylloquinone + NADH + H+ <=> Phylloquinol + NAD+ (R03816, EC 1.6.5.2). Catalysed by NAD(P)H dehydrogenase (quinone): AN936_25095.
- Links 2-Polyprenyl-3-methyl-6-methoxy-1,4-benzoquinone and 2-Polyprenyl-3-methyl-5-hydroxy-6-methoxy-1,4-benzoquinone. 2-Polyprenyl-3-methyl-6-methoxy-1,4-benzoquinone + Reduced acceptor + Oxygen <=> 2-Polyprenyl-3-methyl-5-hydroxy-6-methoxy-1,4-benzoquinone + Acceptor + H2O (R08775, EC 1.14.13.-). Catalysed by 3-demethoxyubiquinol 3-hydroxylase: AN936_17185.
- Menaquinone => Menaquinol. Menaquinone + H+ + NADH <=> Menaquinol + NAD+ (R02964, EC 1.6.5.2). Catalysed by NAD(P)H dehydrogenase (quinone): AN936_25095.
- 3-(4-Hydroxyphenyl)pyruvate => Homogentisate. 3-(4-Hydroxyphenyl)pyruvate + Oxygen <=> Homogentisate + CO2 (R02521, EC 1.13.11.27). Catalysed by 4-hydroxyphenylpyruvate dioxygenase: AN936_00405.
- 2-Polyprenyl-6-methoxyphenol + Oxygen <=> 2-Polyprenyl-6-methoxy-1,4-benzoquinone + H2O (R08773, EC 1.14.13.-). Catalysed by 2-octaprenyl-6-methoxyphenol hydroxylase: AN936_18740.
- 2-Polyprenyl-6-methoxy-1,4-benzoquinone + S-Adenosyl-L-methionine <=> 2-Polyprenyl-3-methyl-6-methoxy-1,4-benzoquinone + S-Adenosyl-L-homocysteine (R08774). Catalysed by demethylmenaquinone methyltransferase / 2-methoxy-6-polyprenyl-1,4-benzoquinol methylase: ubiE.
